Nucleotide Salvage Pathway in an organism or community that the file does not name
Subsystem of iECNA114_1301 (pascalaldo/bigg_models_data), a genome-scale metabolic model of an organism or community that the file does not name. It holds 141 reactions and 84 genes.
The model file names no subsystems; reactions are grouped by the subsystem or pathway that their identifiers have in BiGG, VMH, KEGG or MetaCyc, so a group may be only a fragment of its pathway.

1. 2',3'-cyclic-nucleotide phosphodiesterase (UMP) (periplasm) (23PDE2pp), EC 3.1.4.16
   2',3'-Cyclic UMP + H2O → 3'-UMP + H+  (periplasm)
   Genes: ECNA114_4436

2. 3'-nucleotidase (UMP) (periplasm) (3NTD2pp), EC 3.1.3.6
   3'-UMP + H2O → Phosphate + Uridine  (periplasm)
   Genes: ECNA114_4436

3. 2',3'-cyclic-nucleotide phosphodiesterase (CMP) (periplasm) (23PDE4pp), EC 3.1.4.16
   2',3'-Cyclic CMP + H2O → 3'-cmp + H+  (periplasm)
   Genes: ECNA114_4436

4. 3'-nucleotidase (CMP) (periplasm) (3NTD4pp), EC 3.1.3.6
   3'-cmp + H2O → Cytidine + Phosphate  (periplasm)
   Genes: ECNA114_4436

5. 2',3'-cyclic-nucleotide phosphodiesterase (AMP) (periplasm) (23PDE7pp), EC 3.1.4.16
   2',3'-Cyclic AMP + H2O → 3'-AMP + H+  (periplasm)
   Genes: ECNA114_4436

6. 3'-nucleotidase (AMP) (periplasm) (3NTD7pp), EC 3.1.3.6
   3'-AMP + H2O → Adenosine + Phosphate  (periplasm)
   Genes: ECNA114_4436

7. 2',3'-cyclic-nucleotide phosphodiesterase (GMP) (periplasm) (23PDE9pp), EC 3.1.4.16
   2',3'-Cyclic GMP + H2O → 3'-GMP + H+  (periplasm)
   Genes: ECNA114_4436

8. 3'-nucleotidase (GMP) (periplasm) (3NTD9pp), EC 3.1.3.6
   3'-GMP + H2O → Guanosine + Phosphate  (periplasm)
   Genes: ECNA114_4436

9. adenylate kinase (ADK1), EC 2.7.4.3
   AMP + ATP ⇌ 2 ADP  (cytosol)
   Genes: ECNA114_0453

10. adentylate kinase (GTP) (ADK3), EC 2.7.4.10, 2.7.4.4
   AMP + GTP ⇌ ADP + GDP  (cytosol)
   Genes: ECNA114_0453

11. adenylate cyclase (ADNCYC), EC 4.6.1.1
   ATP → cAMP + Diphosphate  (cytosol)
   Genes: ECNA114_3942

12. 3',5'-cyclic-nucleotide phosphodiesterase (PDE1), EC 3.1.4.17, 3.1.4.53
   cAMP + H2O → AMP + H+  (cytosol)
   Genes: ECNA114_3660

13. ADPribose diphosphatase (ADPRDP), EC 3.6.1.13
   ADPribose + H2O → AMP + 2 H+ + alpha-D-Ribose 5-phosphate  (cytosol)
   Genes: ECNA114_3494 or ECNA114_3125

14. AMP nucleosidase (AMPN), EC 3.2.2.4
   AMP + H2O → Adenine + alpha-D-Ribose 5-phosphate  (cytosol)
   Genes: ECNA114_2056

15. adenine deaminase (ADD), EC 3.5.4.2
   Adenine + H2O + H+ → Hypoxanthine + Ammonium  (cytosol)
   Genes: ECNA114_3819

16. hypoxanthine dehydrogenase (HXAND), EC 1.17.1.4
   H2O + Hypoxanthine + NAD+ → H+ + NADH + Xanthine  (cytosol)
   Genes: ECNA114_2907 and ECNA114_2908 and ECNA114_2909

17. purine-nucleoside phosphorylase (Xanthosine) (PUNP7), EC 2.4.2.-, 2.4.2.1
   Phosphate + Xanthosine ⇌ alpha-D-Ribose 1-phosphate + Xanthine  (cytosol)
   Genes: ECNA114_2483

18. purine-nucleoside phosphorylase (Adenosine) (PUNP1), EC 2.4.2.1
   Adenosine + Phosphate ⇌ Adenine + alpha-D-Ribose 1-phosphate  (cytosol)
   Genes: ECNA114_4626

19. adenine phosphoribosyltransferase (ADPT), EC 2.4.2.7, 2.4.2.8
   Adenine + 5-Phospho-alpha-D-ribose 1-diphosphate → AMP + Diphosphate  (cytosol)
   Genes: ECNA114_0448

20. purine-nucleoside phosphorylase (Deoxyadenosine) (PUNP2), EC 2.4.2.1
   Deoxyadenosine + Phosphate ⇌ 2-Deoxy-D-ribose 1-phosphate + Adenine  (cytosol)
   Genes: ECNA114_4626

21. deoxyuridine phosphorylase (DURIPP), EC 2.4.2.1, 2.4.2.2, 2.4.2.3
   Deoxyuridine + Phosphate ⇌ 2-Deoxy-D-ribose 1-phosphate + Uracil  (cytosol)
   Genes: ECNA114_4624 or ECNA114_4626

22. purine-nucleoside phosphorylase (Deoxyguanosine) (PUNP4), EC 2.4.2.1, 2.4.2.4
   Deoxyguanosine + Phosphate ⇌ 2-Deoxy-D-ribose 1-phosphate + Guanine  (cytosol)
   Genes: ECNA114_2483 or ECNA114_4626

23. purine-nucleoside phosphorylase (Deoxyinosine) (PUNP6), EC 2.4.2.1, 2.4.2.4
   Deoxyinosine + Phosphate ⇌ 2-Deoxy-D-ribose 1-phosphate + Hypoxanthine  (cytosol)
   Genes: ECNA114_2483 or ECNA114_4626

24. thymidine phosphorylase (TMDPP), EC 2.4.2.2, 2.4.2.4
   Phosphate + Thymidine ⇌ 2-Deoxy-D-ribose 1-phosphate + Thymine  (cytosol)
   Genes: ECNA114_4624

25. hypoxanthine phosphoribosyltransferase (Hypoxanthine) (HXPRT), EC 2.4.2.8
   Hypoxanthine + 5-Phospho-alpha-D-ribose 1-diphosphate → IMP + Diphosphate  (cytosol)
   Genes: ECNA114_0258 or ECNA114_0117

26. 5'-nucleotidase (IMP) (NTD11), EC 3.1.3.5, 3.1.3.99
   H2O + IMP → Inosine + Phosphate  (cytosol)
   Genes: ECNA114_2782

27. Inosine hydrolase (INSH), EC 3.2.2.1, 3.2.2.2, 3.2.2.8
   H2O + Inosine → Hypoxanthine + D-Ribose  (cytosol)
   Genes: ECNA114_0014

28. purine-nucleoside phosphorylase (Inosine) (PUNP5), EC 2.4.2.1, 2.4.2.15
   Inosine + Phosphate ⇌ Hypoxanthine + alpha-D-Ribose 1-phosphate  (cytosol)
   Genes: ECNA114_2483 or ECNA114_4626

29. purine-nucleoside phosphorylase (Guanosine) (PUNP3), EC 2.4.2.1, 2.4.2.15
   Guanosine + Phosphate ⇌ Guanine + alpha-D-Ribose 1-phosphate  (cytosol)
   Genes: ECNA114_2483 or ECNA114_4626

30. guanine deaminase (GUAD), EC 3.5.4.3
   Guanine + H2O + H+ → Ammonium + Xanthine  (cytosol)
   Genes: ECNA114_2924

31. xanthine dehydrogenase (XAND), EC 1.17.1.4
   H2O + NAD+ + Xanthine → H+ + NADH + Urate  (cytosol)
   Genes: ECNA114_2907 and ECNA114_2908 and ECNA114_2909

32. xanthine phosphoribosyltransferase (XPPT), EC 2.4.2.22, 2.4.2.8
   5-Phospho-alpha-D-ribose 1-diphosphate + Xanthine → Diphosphate + Xanthosine 5'-phosphate  (cytosol)
   Genes: ECNA114_0258

33. 5'-nucleotidase (XMP) (NTD10), EC 3.1.3.5
   H2O + Xanthosine 5'-phosphate → Phosphate + Xanthosine  (cytosol)
   Genes: ECNA114_2782

34. Xanthosine hydrolase (XTSNH), EC 3.2.2.1
   H2O + Xanthosine → D-Ribose + Xanthine  (cytosol)
   Genes: ECNA114_0014

35. guanine phosphoribosyltransferase (GUAPRT), EC 2.4.2.22, 2.4.2.7, 2.4.2.8
   Guanine + 5-Phospho-alpha-D-ribose 1-diphosphate → GMP + Diphosphate  (cytosol)
   Genes: ECNA114_0258 or ECNA114_0117

36. guanylate kinase (GMP:ATP) (GK1), EC 2.7.4.8
   ATP + GMP ⇌ ADP + GDP  (cytosol)
   Genes: ECNA114_3792

37. 5'-nucleotidase (GMP) (NTD9), EC 3.1.3.5
   GMP + H2O → Guanosine + Phosphate  (cytosol)
   Genes: ECNA114_2782

38. guanosine kinase (GSNK), EC 2.7.1.73
   ATP + Guanosine → ADP + GMP + H+  (cytosol)
   Genes: ECNA114_0456

39. pyrimidine-nucleoside phosphorylase (uracil) (PYNP2r), EC 2.4.2.2, 2.4.2.3
   Phosphate + Uridine ⇌ alpha-D-Ribose 1-phosphate + Uracil  (cytosol)
   Genes: ECNA114_4136

40. dihydrouracil dehydrogenase (NAD) (DURADx), EC 1.3.1.1
   5,6-dihydrouracil + NAD+ ⇌ H+ + NADH + Uracil  (cytosol)
   Genes: ECNA114_2237 and ECNA114_2236

41. pyrimidine oxygenase (PYROX)
   H+ + NADH + O2 + Uracil → NAD+ + Ureidoacrylate peracid  (cytosol)
   Genes: ECNA114_1083 and ECNA114_1078

42. peroxyureidoacrylate hydrolase (URACPAH), EC 3.5.1.110
   H2O + Ureidoacrylate peracid → Carbamate + H+ + Peroxyaminoacrylate  (cytosol)
   Genes: ECNA114_1082

43. carbamate deaminase (CBMD), EC 3.5.1.110, 4.2.1.104
   Carbamate + 2 H+ → CO2 + Ammonium  (cytosol)
   Genes: none (spontaneous)

44. peroxyaminoacrylate reductase (POAACR)
   NADH + Peroxyaminoacrylate → 3-Aminoacrylate + H2O + NAD+  (cytosol)
   Genes: ECNA114_1081

45. 3-aminoacrylate hydrolase (3AMACHYD), EC 3.5.1.-
   3-Aminoacrylate + H2O + H+ → Malonate semialdehyde + Ammonium  (cytosol)
   Genes: ECNA114_1080

46. malonic semialdehyde reductase (MSAR), EC 1.1.1.-, 1.1.1.298
   H+ + Malonate semialdehyde + NADPH → 3-Hydroxypropanoate + NADP+  (cytosol)
   Genes: ECNA114_1079 or ECNA114_1620

47. uracil phosphoribosyltransferase (UPPRT), EC 2.4.2.9
   5-Phospho-alpha-D-ribose 1-diphosphate + Uracil → Diphosphate + UMP  (cytosol)
   Genes: ECNA114_2571

48. 5'-nucleotidase (UMP) (NTD2), EC 3.1.3.5
   H2O + UMP → Phosphate + Uridine  (cytosol)
   Genes: ECNA114_2782 or ECNA114_4614

49. uridine kinase (GTP:Uridine) (URIK2), EC 2.7.1.48
   GTP + Uridine → GDP + H+ + UMP  (cytosol)
   Genes: ECNA114_2164

50. UMP kinase (UMPK), EC 2.7.4.14, 2.7.4.22, 2.7.4.4
   ATP + UMP ⇌ ADP + UDP  (cytosol)
   Genes: ECNA114_0996 or ECNA114_0160

51. insosine kinase (INSK), EC 2.7.1.73
   ATP + Inosine → ADP + H+ + IMP  (cytosol)
   Genes: ECNA114_0456

52. Ap4A synthetase (AP4AS), EC 2.7.7
   2 ATP + H+ → P1,P4-Bis(5'-adenosyl) tetraphosphate + Diphosphate  (cytosol)
   Genes: ECNA114_2931

53. Ap4A hydrolase (AP4AH), EC 3.6.1.41
   P1,P4-Bis(5'-adenosyl) tetraphosphate + H2O → 2 ADP + 2 H+  (cytosol)
   Genes: ECNA114_0039

54. Ap5A hydrolase (AP5AH), EC 3.6.1.61
   P1,P5-Bis(5'-adenosyl) pentaphosphate + H2O → ADP + ATP + 2 H+  (cytosol)
   Genes: ECNA114_0039

55. ATP amine hydrolysis (spontaneous) (ATPHs), EC 3.5.4.17, 3.5.4.18
   ATP + H2O + H+ → ITP + Ammonium  (cytosol)
   Genes: none (spontaneous)

56. adentylate kinase (ITP) (ADK4)
   AMP + ITP ⇌ ADP + IDP  (cytosol)
   Genes: ECNA114_0453

57. nucleoside-triphosphatase (ITP) (NTP10), EC 3.6.1, 3.6.1.5
   H2O + ITP → H+ + IDP + Phosphate  (cytosol)
   Genes: ECNA114_4380 or ECNA114_4636

58. Nucleoside triphosphate pyrophosphorylase (itp) (NTPP9), EC 3.6.1.-, 3.6.1.8, 3.6.1.9
   H2O + ITP → H+ + IMP + Diphosphate  (cytosol)
   Genes: ECNA114_3002

59. CMP nucleosidase (CMPN), EC 3.2.2.10
   CMP + H2O → Cytosine + alpha-D-Ribose 5-phosphate  (cytosol)

60. Cytosine deaminase (CSND), EC 3.5.4.1
   Cytosine + H2O + H+ → Ammonium + Uracil  (cytosol)
   Genes: ECNA114_0324

61. cytidylate kinase (CMP) (CYTK1), EC 2.7.4.14, 2.7.4.25
   ATP + CMP ⇌ ADP + CDP  (cytosol)
   Genes: ECNA114_0996

62. nucleoside-diphosphate kinase (ATP:CDP) (NDPK3), EC 2.7.4.6
   ATP + CDP ⇌ ADP + CTP  (cytosol)
   Genes: ECNA114_2596 or ECNA114_0453

63. nucleoside-triphosphatase (CTP) (NTP5), EC 3.6.1.15, 3.6.1.5
   CTP + H2O → CDP + H+ + Phosphate  (cytosol)
   Genes: ECNA114_4380

64. ribonucleoside-diphosphate reductase (CDP) (RNDR3), EC 1.17.4.1
   CDP + Reduced thioredoxin → dCDP + H2O + Oxidized thioredoxin  (cytosol)
   Genes: ((ECNA114_2327 and ECNA114_2328) and ECNA114_3919) or ((ECNA114_2327 and ECNA114_2328) and ECNA114_2655)

65. cytidylate kinase (dCMP) (CYTK2), EC 2.7.4.13, 2.7.4.14, 2.7.4.25
   ATP + dCMP ⇌ ADP + dCDP  (cytosol)
   Genes: ECNA114_0996

66. nucleoside-diphosphate kinase (ATP:dCDP) (NDPK7), EC 2.7.4.6
   ATP + dCDP ⇌ ADP + dCTP  (cytosol)
   Genes: ECNA114_0453 or ECNA114_2596

67. dCTP deaminase (DCTPD), EC 3.5.4.13
   dCTP + H2O + H+ → dUTP + Ammonium  (cytosol)
   Genes: ECNA114_2163

68. dUTP diphosphatase (DUTPDP), EC 3.6.1.-, 3.6.1.23, 3.6.1.9
   dUTP + H2O → dUMP + H+ + Diphosphate  (cytosol)
   Genes: ECNA114_3785 or ECNA114_2344

69. 5'-nucleotidase (dUMP) (NTD1), EC 3.1.3.5, 3.1.3.89
   dUMP + H2O → Deoxyuridine + Phosphate  (cytosol)
   Genes: ECNA114_2381 or ECNA114_2782 or ECNA114_4614

70. deoxyuridine kinase (ATP:Deoxyuridine) (DURIK1), EC 2.7.1.145, 2.7.1.21
   ATP + Deoxyuridine → ADP + dUMP + H+  (cytosol)
   Genes: ECNA114_1409

71. thymidylate synthase (TMDS), EC 2.1.1.45
   dUMP + 5,10-Methylenetetrahydrofolate → 7,8-Dihydrofolate + dTMP  (cytosol)
   Genes: ECNA114_2885

72. dTMP kinase (DTMPK), EC 2.7.4.12, 2.7.4.13, 2.7.4.9
   ATP + dTMP ⇌ ADP + dTDP  (cytosol)
   Genes: ECNA114_1155

73. nucleoside-diphosphate kinase (ATP:dTDP) (NDPK4), EC 2.7.4.6
   ATP + dTDP ⇌ ADP + dTTP  (cytosol)
   Genes: ECNA114_0453 or ECNA114_2596

74. Nucleoside triphosphate pyrophosphorylase (dttp) (NTPP7), EC 3.6.1.19, 3.6.1.9
   dTTP + H2O → dTMP + H+ + Diphosphate  (cytosol)
   Genes: ECNA114_2818 or ECNA114_2344

75. 5'-nucleotidase (dTMP) (NTD5), EC 3.1.3.35, 3.1.3.5, 3.1.3.89
   dTMP + H2O → Phosphate + Thymidine  (cytosol)
   Genes: ECNA114_2381 or ECNA114_2782 or ECNA114_4614

76. thymidine kinase (ATP:thymidine) (TMDK1), EC 2.7.1.145, 2.7.1.21
   ATP + Thymidine → ADP + dTMP + H+  (cytosol)
   Genes: ECNA114_1409

77. uridylate kinase dUMP (URIDK2r), EC 2.7.4.13, 2.7.4.4, 2.7.4.9
   ATP + dUMP ⇌ ADP + dUDP  (cytosol)
   Genes: ECNA114_0160

78. nucleoside-diphosphate kinase (ATP:dUDP) (NDPK6), EC 2.7.4.6
   ATP + dUDP ⇌ ADP + dUTP  (cytosol)
   Genes: ECNA114_2596 or ECNA114_0453

79. Nucleoside triphosphate pyrophosphorylase (dctp) (NTPP3), EC 3.6.1.12, 3.6.1.65, 3.6.1.9
   dCTP + H2O → dCMP + H+ + Diphosphate  (cytosol)
   Genes: ECNA114_2818 or ECNA114_2344 or ECNA114_1805

80. 5'-nucleotidase (dCMP) (NTD3), EC 3.1.3.5, 3.1.3.89
   dCMP + H2O → Deoxycytidine + Phosphate  (cytosol)
   Genes: ECNA114_2782 or ECNA114_2381

81. deoxycytidine deaminase (DCYTD), EC 3.5.4.5
   Deoxycytidine + H2O + H+ → Deoxyuridine + Ammonium  (cytosol)
   Genes: ECNA114_2233

82. ribonucleoside-diphosphate reductase (CDP) (glutaredoxin) (RNDR3b)
   CDP + glutaredoxin (reduced) → dCDP + glutaredoxin (oxidized) + H2O  (cytosol)
   Genes: (ECNA114_0791 and (ECNA114_2707 and ECNA114_2708)) or (ECNA114_3763 and (ECNA114_2707 and ECNA114_2708)) or (ECNA114_1701 and (ECNA114_2707 and ECNA114_2708)) or (ECNA114_1122 and (ECNA114_2707 and ECNA114_2708))

83. Nucleoside triphosphate pyrophosphorylase (ctp) (NTPP4), EC 3.6.1.65, 3.6.1.8, 3.6.1.9
   CTP + H2O → CMP + H+ + Diphosphate  (cytosol)
   Genes: ECNA114_1805 or ECNA114_2818

84. ribonucleoside-triphosphate reductase (CTP) (flavodoxin) (RNTR3c2)
   CTP + 2 Flavodoxin reduced + 2 H+ → dCTP + 2 flavodoxin semi oxidized + H2O  (cytosol)
   Genes: (ECNA114_0623 and ECNA114_4063 and ECNA114_4460 and ECNA114_4459) or (ECNA114_2937 and ECNA114_4063 and ECNA114_4460 and ECNA114_4459) or (ECNA114_0623 and ECNA114_4460) or (ECNA114_2937 and ECNA114_4460)

85. Gp4G hydrolase (GP4GH)
   P1,P4-Bis(5'-guanosyl) tetraphosphate + H2O → 2 GDP + 2 H+  (cytosol)
   Genes: ECNA114_0039

86. GTP amine hydrolysis (spontaneous) (GTPHs)
   GTP + H2O + H+ → Ammonium + XTP  (cytosol)
   Genes: none (spontaneous)

87. nucleoside-triphosphatase (XTP) (NTP12), EC 3.6.1
   H2O + XTP → H+ + Phosphate + XDP  (cytosol)
   Genes: ECNA114_4636

88. Nucleoside triphosphate pyrophosphorylase (xtp) (NTPP11), EC 3.6.1.-, 3.6.1.66
   H2O + XTP → H+ + Diphosphate + Xanthosine 5'-phosphate  (cytosol)
   Genes: ECNA114_3002

89. guanylate cyclase (GUACYC), EC 4.6.1.1, 4.6.1.2
   GTP → 3',5'-Cyclic GMP + Diphosphate  (cytosol)

90. 3',5'-cyclic-nucleotide phosphodiesterase (PDE4), EC 3.1.4.17, 3.1.4.35
   3',5'-Cyclic GMP + H2O → GMP + H+  (cytosol)
   Genes: ECNA114_3660

91. nucleoside-diphosphate kinase (ATP:GDP) (NDPK1), EC 2.7.4.6
   ATP + GDP ⇌ ADP + GTP  (cytosol)
   Genes: ECNA114_0453 or ECNA114_2596

92. nucleoside-diphosphate kinase (ATP:UDP) (NDPK2), EC 2.7.4.6
   ATP + UDP ⇌ ADP + UTP  (cytosol)
   Genes: ECNA114_0453 or ECNA114_2596

93. Nucleoside triphosphate pyrophosphorylase (utp) (NTPP8), EC 3.6.1.8, 3.6.1.9
   H2O + UTP → H+ + Diphosphate + UMP  (cytosol)
   Genes: ECNA114_2818

94. ribonucleoside-triphosphate reductase (UTP) (flavodoxin) (RNTR4c2)
   2 Flavodoxin reduced + 2 H+ + UTP → dUTP + 2 flavodoxin semi oxidized + H2O  (cytosol)
   Genes: (ECNA114_0623 and ECNA114_4063 and ECNA114_4460 and ECNA114_4459) or (ECNA114_2937 and ECNA114_4063 and ECNA114_4460 and ECNA114_4459) or (ECNA114_0623 and ECNA114_4460) or (ECNA114_2937 and ECNA114_4460)

95. nicotinate-nucleotide adenylyltransferase (NNATr), EC 2.7.7.1, 2.7.7.18
   ATP + H+ + Nicotinate D-ribonucleotide ⇌ Deamino-NAD+ + Diphosphate  (cytosol)
   Genes: ECNA114_0579

96. 5'-nucleotidase (XMP) (NTD10pp), EC 3.1.3.5
   H2O + Xanthosine 5'-phosphate → Phosphate + Xanthosine  (periplasm)
   Genes: ECNA114_0459 or ECNA114_4227

97. 5'-nucleotidase (IMP) (NTD11pp), EC 3.1.3.5, 3.1.3.99
   H2O + IMP → Inosine + Phosphate  (periplasm)
   Genes: ECNA114_0459 or ECNA114_4227

98. 5'-nucleotidase (dIMP) (periplasm) (NTD12pp)
   dIMP + H2O → Deoxyinosine + Phosphate  (periplasm)
   Genes: ECNA114_0459 or ECNA114_4227

99. 5'-nucleotidase (dUMP) (NTD1pp), EC 3.1.3.5, 3.1.3.89
   dUMP + H2O → Deoxyuridine + Phosphate  (periplasm)
   Genes: ECNA114_0459 or ECNA114_4227

100. 5'-nucleotidase (UMP) (NTD2pp), EC 3.1.3.5
   H2O + UMP → Phosphate + Uridine  (periplasm)
   Genes: ECNA114_0459 or ECNA114_4227

101. 5'-nucleotidase (dCMP) (NTD3pp), EC 3.1.3.5, 3.1.3.89
   dCMP + H2O → Deoxycytidine + Phosphate  (periplasm)
   Genes: ECNA114_0459 or ECNA114_4227

102. 5'-nucleotidase (CMP) (NTD4), EC 3.1.3.5, 3.1.3.91
   CMP + H2O → Cytidine + Phosphate  (cytosol)
   Genes: ECNA114_2782

103. cytidine deaminase (CYTD), EC 3.5.4.5
   Cytidine + H2O + H+ → Ammonium + Uridine  (cytosol)
   Genes: ECNA114_2233

104. cytidine kinase (GTP) (CYTDK2), EC 2.7.1.213, 2.7.1.48
   Cytidine + GTP → CMP + GDP + H+  (cytosol)
   Genes: ECNA114_2164

105. 5'-nucleotidase (CMP) (NTD4pp), EC 3.1.3.5, 3.1.3.91
   CMP + H2O → Cytidine + Phosphate  (periplasm)
   Genes: ECNA114_0459 or ECNA114_4227

106. 5'-nucleotidase (dTMP) (NTD5pp), EC 3.1.3.35, 3.1.3.5, 3.1.3.89
   dTMP + H2O → Phosphate + Thymidine  (periplasm)
   Genes: ECNA114_0459 or ECNA114_4227

107. 5'-nucleotidase (dAMP) (NTD6pp), EC 3.1.3.5, 3.1.3.89
   dAMP + H2O → Deoxyadenosine + Phosphate  (periplasm)
   Genes: ECNA114_0459 or ECNA114_4227

108. 5'-nucleotidase (AMP) (NTD7), EC 3.1.3.5
   AMP + H2O → Adenosine + Phosphate  (cytosol)
   Genes: ECNA114_2782

109. Adenosine deaminase (ADA), EC 3.5.4.4
   Adenosine + H2O + H+ → Inosine + Ammonium  (cytosol)
   Genes: ECNA114_1670

110. adenosine kinase (ADNK1), EC 2.7.1.20, 2.7.1.74
   Adenosine + ATP → ADP + AMP + H+  (cytosol)
   Genes: ECNA114_0453

111. 5'-nucleotidase (AMP) (NTD7pp), EC 3.1.3.5
   AMP + H2O → Adenosine + Phosphate  (periplasm)
   Genes: ECNA114_0459 or ECNA114_4227

112. 5'-nucleotidase (dGMP) (NTD8pp), EC 3.1.3.5, 3.1.3.89
   dGMP + H2O → Deoxyguanosine + Phosphate  (periplasm)
   Genes: ECNA114_0459 or ECNA114_4227

113. 5'-nucleotidase (GMP) (NTD9pp), EC 3.1.3.5
   GMP + H2O → Guanosine + Phosphate  (periplasm)
   Genes: ECNA114_0459 or ECNA114_4227

114. nucleoside-triphosphatase (GTP) (NTP3), EC 3.6.1.15, 3.6.1.5, 3.6.5.1
   GTP + H2O → GDP + H+ + Phosphate  (cytosol)
   Genes: ECNA114_4380

115. nucleoside-triphosphatase (GTP) (periplasm) (NTP3pp), EC 3.6.1.15, 3.6.1.5, 3.6.5.1
   GTP + H2O → GDP + H+ + Phosphate  (periplasm)
   Genes: ECNA114_1060

116. Nucleoside triphosphate pyrophosphorylase (gtp) (NTPP2), EC 3.6.1.-, 3.6.1.8, 3.6.1.9
   GTP + H2O → GMP + H+ + Diphosphate  (cytosol)
   Genes: ECNA114_0092 or ECNA114_2818

117. Nucleoside triphosphate pyrophosphorylase (atp) (NTPP6), EC 3.6.1.8, 3.6.1.9
   ATP + H2O → AMP + H+ + Diphosphate  (cytosol)
   Genes: ECNA114_2818

118. Nucleoside triphosphate tripolyhydrolase (NTPTP2)
   GTP + H2O → Guanosine + Inorganic triphosphate  (cytosol)
   Genes: ECNA114_0151

119. ribonucleoside-diphosphate reductase (ADP) (RNDR1), EC 1.17.4.1
   ADP + Reduced thioredoxin → dADP + H2O + Oxidized thioredoxin  (cytosol)
   Genes: ((ECNA114_2327 and ECNA114_2328) and ECNA114_2655) or ((ECNA114_2327 and ECNA114_2328) and ECNA114_3919)

120. deoxyadenylate kinase (DADK), EC 2.7.4.11, 2.7.4.13, 2.7.4.3
   ATP + dAMP ⇌ ADP + dADP  (cytosol)
   Genes: ECNA114_0453

121. nucleoside-diphosphate kinase (ATP:dADP) (NDPK8), EC 2.7.4.6
   ATP + dADP ⇌ ADP + dATP  (cytosol)
   Genes: ECNA114_0453 or ECNA114_2596

122. dATP amine hydrolysis (spontaneous) (DATPHs)
   dATP + H2O + H+ → dITP + Ammonium  (cytosol)
   Genes: none (spontaneous)

123. nucleoside-triphosphatase (dITP) (NTP11)
   dITP + H2O → dIDP + H+ + Phosphate  (cytosol)
   Genes: ECNA114_4636

124. Nucleoside triphosphate pyrophosphorylase (ditp) (NTPP10), EC 3.6.1.-, 3.6.1.66
   dITP + H2O → dIMP + H+ + Diphosphate  (cytosol)
   Genes: ECNA114_3002

125. 5'-nucleotidase (dIMP) (NTD12)
   dIMP + H2O → Deoxyinosine + Phosphate  (cytosol)
   Genes: ECNA114_2381 or ECNA114_2782

126. Nucleoside triphosphate pyrophosphorylase (datp) (NTPP5), EC 3.6.1.19, 3.6.1.9
   dATP + H2O → dAMP + H+ + Diphosphate  (cytosol)
   Genes: ECNA114_2818 or ECNA114_1929

127. 5'-nucleotidase (dAMP) (NTD6), EC 3.1.3.5, 3.1.3.89
   dAMP + H2O → Deoxyadenosine + Phosphate  (cytosol)
   Genes: ECNA114_2381 or ECNA114_2782

128. Deoxyadenosine deaminase (DADA), EC 3.5.4.4
   Deoxyadenosine + H2O + H+ → Deoxyinosine + Ammonium  (cytosol)
   Genes: ECNA114_1670

129. ribonucleoside-diphosphate reductase (ADP) (glutaredoxin) (RNDR1b)
   ADP + glutaredoxin (reduced) → dADP + glutaredoxin (oxidized) + H2O  (cytosol)
   Genes: (ECNA114_1122 and (ECNA114_2707 and ECNA114_2708)) or (ECNA114_3763 and (ECNA114_2707 and ECNA114_2708)) or (ECNA114_1701 and (ECNA114_2707 and ECNA114_2708)) or (ECNA114_0791 and (ECNA114_2707 and ECNA114_2708))

130. ribonucleoside-diphosphate reductase (GDP) (RNDR2), EC 1.17.4.1
   GDP + Reduced thioredoxin → dGDP + H2O + Oxidized thioredoxin  (cytosol)
   Genes: ((ECNA114_2327 and ECNA114_2328) and ECNA114_3919) or ((ECNA114_2327 and ECNA114_2328) and ECNA114_2655)

131. deoxyguanylate kinase (dGMP:ATP) (DGK1), EC 2.7.4.12, 2.7.4.13, 2.7.4.8
   ATP + dGMP ⇌ ADP + dGDP  (cytosol)
   Genes: ECNA114_3792

132. nucleoside-diphosphate kinase (ATP:dGDP) (NDPK5), EC 2.7.4.6
   ATP + dGDP ⇌ ADP + dGTP  (cytosol)
   Genes: ECNA114_0453 or ECNA114_2596

133. Nucleoside triphosphate pyrophosphorylase (dgtp) (NTPP1), EC 3.6.1.-, 3.6.1.19, 3.6.1.9
   dGTP + H2O → dGMP + H+ + Diphosphate  (cytosol)
   Genes: ECNA114_0092 or ECNA114_2818

134. 5'-nucleotidase (dGMP) (NTD8), EC 3.1.3.5, 3.1.3.89
   dGMP + H2O → Deoxyguanosine + Phosphate  (cytosol)
   Genes: ECNA114_2381 or ECNA114_2782

135. Nucleoside triphosphate tripolyhydrolase (NTPTP1), EC 3.1.5.1
   dGTP + H2O → Deoxyguanosine + Inorganic triphosphate  (cytosol)
   Genes: ECNA114_0151

136. ribonucleoside-diphosphate reductase (GDP) (glutaredoxin) (RNDR2b)
   GDP + glutaredoxin (reduced) → dGDP + glutaredoxin (oxidized) + H2O  (cytosol)
   Genes: (ECNA114_0791 and (ECNA114_2707 and ECNA114_2708)) or (ECNA114_3763 and (ECNA114_2707 and ECNA114_2708)) or (ECNA114_1122 and (ECNA114_2707 and ECNA114_2708)) or (ECNA114_1701 and (ECNA114_2707 and ECNA114_2708))

137. ribonucleoside-diphosphate reductase (UDP) (RNDR4), EC 1.17.4.1
   Reduced thioredoxin + UDP → dUDP + H2O + Oxidized thioredoxin  (cytosol)
   Genes: ((ECNA114_2327 and ECNA114_2328) and ECNA114_3919) or ((ECNA114_2327 and ECNA114_2328) and ECNA114_2655)

138. ribonucleoside-diphosphate reductase (UDP) (glutaredoxin) (RNDR4b)
   glutaredoxin (reduced) + UDP → dUDP + glutaredoxin (oxidized) + H2O  (cytosol)
   Genes: (ECNA114_0791 and (ECNA114_2707 and ECNA114_2708)) or (ECNA114_1122 and (ECNA114_2707 and ECNA114_2708)) or (ECNA114_3763 and (ECNA114_2707 and ECNA114_2708)) or (ECNA114_1701 and (ECNA114_2707 and ECNA114_2708))

139. ribonucleoside-triphosphate reductase (ATP) (flavodoxin) (RNTR1c2)
   ATP + 2 Flavodoxin reduced + 2 H+ → dATP + 2 flavodoxin semi oxidized + H2O  (cytosol)
   Genes: (ECNA114_0623 and ECNA114_4063 and ECNA114_4460 and ECNA114_4459) or (ECNA114_2937 and ECNA114_4063 and ECNA114_4460 and ECNA114_4459) or (ECNA114_0623 and ECNA114_4460) or (ECNA114_2937 and ECNA114_4460)

140. ribonucleoside-triphosphate reductase (GTP) (flavodoxin) (RNTR2c2)
   2 Flavodoxin reduced + GTP + 2 H+ → dGTP + 2 flavodoxin semi oxidized + H2O  (cytosol)
   Genes: (ECNA114_0623 and ECNA114_4063 and ECNA114_4460 and ECNA114_4459) or (ECNA114_2937 and ECNA114_4063 and ECNA114_4460 and ECNA114_4459) or (ECNA114_0623 and ECNA114_4460) or (ECNA114_2937 and ECNA114_4460)

141. diguanylate cyclase (DGUNC)
   2 GTP → cyclic diguanosine monophosphate + 2 Diphosphate  (cytosol)
   Genes: ECNA114_2475 or ECNA114_0361 or ECNA114_1605 or ECNA114_1832 or ECNA114_1905 or ECNA114_1831 or ECNA114_0776